E. coli iJR904 (bioasp/meneco-pp), a genome-scale metabolic model of an organism or community that the file does not name: subsystems with one or two reactions
The model file names no subsystems; reactions are grouped by the subsystem or pathway that their identifiers have in BiGG, VMH, KEGG or MetaCyc, so a group may be only a fragment of its pathway.

- S-Adenosyl-L-homocysteine + H2O <-> hcys-L + Adenosine in the cytosol. AHC, no gene assigned.
Subsystem: Methionine and cysteine metabolism

- Allantoate + H2O -> Urea CH4N2O + (-)-Ureidoglycolate in the cytosol. ALLTAH, no gene assigned.
Subsystem: Purine catabolism

- Allantoin + H2O -> H+ + Allantoate in the cytosol. Allantoinase (EC 3.5.2.5), no gene assigned.
- H2O + 2 H+ + (-)-Ureidoglycolate -> CO2 + 2 Ammonium + Glyoxylate in the cytosol. Ureidoglycolate hydrolase (EC 3.5.1.116, 3.5.3.19), no gene assigned.
Subsystem: Nitrogen metabolism

- Allantoin [extraorganism] + H+ [extraorganism] <-> H+ [cytosol] + Allantoin [cytosol]. Allantoin transport in via proton symport, no gene assigned.
Subsystem: Purine metabolism

- arg-L [extraorganism] + Ornithine [cytosol] <-> Ornithine [extraorganism] + arg-L [cytosol]. Arginine/ornithine antiporter, no gene assigned.
Subsystem: ARG transport

- ATP C10H12N5O13P3 + H2O -> ADP C10H12N5O10P2 + H+ + Phosphate in the cytosol. ATP maintenance requirement (EC 3.6.1.15, 3.6.1.3, 3.6.1.5), no gene assigned.
Subsystem: Biomass and maintenance functions

- Betaine aldehyde + H2O + NAD+ -> 2 H+ + Glycine betaine + NADH in the cytosol. Betaine-aldehyde dehydrogenase (EC 1.2.1.8), no gene assigned.
Subsystem: Glycine, serine and threonine metabolism

- Betaine aldehyde + H2O + NADP+ -> 2 H+ + NADPH + Glycine betaine in the cytosol. Betaine-aldehyde dehydrogenase (EC 1.2.1.8), no gene assigned.
Subsystem: Alternate Carbon and Nitrogen source, Amines and Polyamines Metabolism

- Hydrogen cyanide + Thiosulfate -> Sulfite + Thiocyanate + H+ in the cytosol. Cyanide sulfurtransferase (EC 2.8.1.1), no gene assigned.
Subsystem: Sulfite metabolism

- 2-Dehydro-3-deoxy-D-gluconate [extraorganism] + H+ [extraorganism] <-> H+ [cytosol] + 2-Dehydro-3-deoxy-D-gluconate [cytosol]. 2-dehydro-3-deoxy-D-gluconate transport via proton symport, reversible, no gene assigned.
Subsystem: Secondary transporters

- L-Glutamate 1-semialdehyde -> 5-Amino-4-oxopentanoate in the cytosol. G1SATi, no gene assigned.
Subsystem: Heme synthesis

- 2 Glyoxylate + H+ -> CO2 + 2-Hydroxy-3-oxopropanoate in the cytosol. Glyoxalate carboligase (EC 4.1.1.47), no gene assigned.
- Glyoxylate + H+ + NADPH -> NADP+ + Glycolate C2H3O3 in the cytosol. Glycolate dehydrogenase (NADP) (EC 1.1.1.79), no gene assigned.
Subsystem: Glyoxylate Metabolism

- H2O + (R)-S-Lactoylglutathione -> Reduced glutathione + H+ + lac-D in the cytosol. Hydroxyacylglutathione hydrolase (EC 3.1.2.6), no gene assigned.
- Dihydroxyacetone phosphate -> Methylglyoxal + Phosphate in the cytosol. Methylglyoxal synthase (EC 4.2.3.3), no gene assigned.
Subsystem: Methylglyoxal Metabolism

- Chorismate -> Isochorismate in the cytosol. ICHORSi, no gene assigned.
Subsystem: Ubiquinone and other terpenoid-quinone biosynthesis

- Cis-2-Methylaconitate + H2O -> Methylisocitrate in the cytosol. MICITD, no gene assigned.
Subsystem: Propanoate metabolism

- ATP C10H12N5O13P3 [cytosol] + H2O [cytosol] + Ornithine [extraorganism] -> ADP C10H12N5O10P2 [cytosol] + H+ [cytosol] + Phosphate [cytosol] + Ornithine [cytosol]. Ornithine transport via ABC system (EC 3.6.3.21), no gene assigned.
Subsystem: ORN transport

- H2O + O2 + Phenethylamine -> Hydrogen peroxide + Ammonium + Phenylacetaldehyde in the cytosol. Phenethylamine oxidase (EC 1.4.3.21, 1.4.3.22, 1.4.3.4), no gene assigned.
Subsystem: Phenylalanine metabolism

- Undecaprenyl-diphospho-N-acetylmuramoyl-(N-acetylglucosamine)-L-ala-D-glu-meso-2,6-diaminopimeloyl-D-ala-D-ala -> H+ + Peptidoglycan subunit of Escherichia coli + Undecaprenyl diphosphate in the cytosol. Peptidoglycan subunit synthesis, no gene assigned.
Subsystem: Peptidoglycan Metabolism

- 5-amino-1-(5-phospho-D-ribosyl)imidazole-4-carboxylate + asp-L + ATP C10H12N5O13P3 <-> ADP C10H12N5O10P2 + H+ + Phosphate + (S)-2-[5-Amino-1-(5-phospho-D-ribosyl)imidazole-4-carboxamido]succinate in the cytosol. PRASCS, no gene assigned.
Subsystem: Purine synthesis

- H+ [extraorganism] + L-Rhamnose [extraorganism] -> H+ [cytosol] + L-Rhamnose [cytosol]. L-rhamnose transport via proton symport, no gene assigned.
Subsystem: Fructose and mannose metabolism

- ATP C10H12N5O13P3 + H2O + Selenide -> Selenophosphate + Phosphate + AMP C10H12N5O7P in the cytosol. Selenophosphate synthase (EC 2.7.9.3), no gene assigned.
Subsystem: Selenoamino acid metabolism

- 2 H+ + 2 Superoxide anion -> Hydrogen peroxide + O2 in the cytosol. Superoxide dismutase (EC 1.15.1.1), no gene assigned.
Subsystem: ROS Detoxification

- Fumarate [extraorganism] + Succinate [cytosol] <-> Succinate [extraorganism] + Fumarate [cytosol]. Succinate:fumarate antiporter, no gene assigned.
Subsystem: FUM transport

- ATP C10H12N5O13P3 + Thiamin <-> ADP C10H12N5O10P2 + H+ + Thiamin monophosphate in the cytosol. TMKr, no gene assigned.
Subsystem: Thiamine metabolism

- H2O + Trehalose -> 2 glc-D in the extraorganism. Alpha,alpha-trehalase (EC 3.2.1.28), no gene assigned.
Subsystem: Starch and sucrose metabolism

- 2-Hydroxy-3-oxopropanoate + H+ + NADH -> NAD+ + (R)-Glycerate in the cytosol. TRSAR, no gene assigned.
Subsystem: Glyoxylate and dicarboxylate metabolism